One subsystem of AGORA2 Escherichia coli 2850400, a genome-scale metabolic model of Escherichia coli 2850400, version 2.01: 584 reactions and 117 genes.

- ATP + Water → ADP + proton + hydrogenphosphate in the cytosol. Demand for ATP, Cytosolic, no gene assigned. MetaNetX MNXR892.
- → DNA replication in the cytosol. DNA replication, encoded by unknown genes and EC2850400_RS04015 and EC2850400_RS07665 and EC2850400_RS07630 and EC2850400_RS10980 and EC2850400_RS22555 and EC2850400_RS21195 and EC2850400_RS20460 and EC2850400_RS04010 and unknown gene and (WP_001715681.1 or WP_000761761.1 or EC2850400_RS07455 or WP_000710150.1) and EC2850400_RS04555 and unknown gene and (WP_000072067.1 or EC2850400_RS04025) and (EC2850400_RS02560 or EC2850400_RS19450 or WP_000126652.1 or WP_000290816.1 or EC2850400_RS00470) and unknown gene and EC2850400_RS17760 and unknown genes and EC2850400_RS03485 and (WP_001714078.1 or EC2850400_RS16840) and (WP_001281218.1 or EC2850400_RS11735).
- → Protein biosynthesis in the cytosol. Protein biosynthesis, encoded by EC2850400_RS0123400 and EC2850400_RS09875 and EC2850400_RS01790 and unknown gene and EC2850400_RS01795 and unknown gene and EC2850400_RS06275 and EC2850400_RS04340 and EC2850400_RS00175 and EC2850400_RS10190 and EC2850400_RS18540 and EC2850400_RS00050 and (EC2850400_RS02245 or EC2850400_RS08815) and EC2850400_RS03070 and EC2850400_RS00125 and EC2850400_RS13550 and EC2850400_RS00140 and EC2850400_RS00155 and EC2850400_RS10205 and EC2850400_RS00135 and (EC2850400_RS22050 or EC2850400_RS00150) and EC2850400_RS00075 and EC2850400_RS00085 and EC2850400_RS06865 and EC2850400_RS00095 and EC2850400_RS00160 and EC2850400_RS00055 and (WP_000004432.1 or EC2850400_RS27775 or EC2850400_RS00205) and EC2850400_RS23310 and EC2850400_RS17810 and EC2850400_RS18765 and EC2850400_RS00065 and EC2850400_RS10505 and EC2850400_RS00130 and EC2850400_RS00080 and EC2850400_RS22630 and EC2850400_RS04345 and EC2850400_RS13610 and EC2850400_RS22535 and EC2850400_RS04005 and EC2850400_RS00045 and EC2850400_RS00060 and EC2850400_RS06760 and EC2850400_RS05155 and EC2850400_RS06575 and EC2850400_RS00110 and EC2850400_RS0126185 and EC2850400_RS00070 and EC2850400_RS14345 and EC2850400_RS00105 and EC2850400_RS01785 and EC2850400_RS06765 and unknown gene and EC2850400_RS03065 and EC2850400_RS00165 and EC2850400_RS00120 and EC2850400_RS14355 and EC2850400_RS14360 and EC2850400_RS00100 and EC2850400_RS20930 and EC2850400_RS00115 and EC2850400_RS07460 and unknown gene and EC2850400_RS06570 and EC2850400_RS01505 and EC2850400_RS19675 and EC2850400_RS14745 and EC2850400_RS20450 and EC2850400_RS06075 and EC2850400_RS06270 and EC2850400_RS00090 and EC2850400_RS14350 and EC2850400_RS03075 and EC2850400_RS05150 and EC2850400_RS14340 and (EC2850400_RS0123535 or EC2850400_RS04550) and EC2850400_RS12270.
- → RNA transcription in the cytosol. RNA transcription, encoded by unknown gene and EC2850400_RS00170 and EC2850400_RS07505 and (EC2850400_RS04000 or WP_000239730.1) and EC2850400_RS02855 and EC2850400_RS03055 and unknown gene and (EC2850400_RS06845 or WP_001031055.1) and EC2850400_RS03060 and EC2850400_RS11295 and EC2850400_RS10200 and (WP_000437371.1 or EC2850400_RS07450) and unknown gene.
Boundary reactions, cytosol, leaves the system: 4-Hydroxy-benzyl alcohol; 5-deoxyribose; 5-Methylthio-D-ribose; S-Adenosyl-4-methylthio-2-oxobutanoate; glycolaldehyde; Hydroquinone; Sodium; Biotin; 5-Deoxyadenosine; glycine betaine; KDO(2)-lipid IV(A) with laurate; [ThiS protein].
Boundary reactions, cytosol, both ways: 4,5-dihydroxy-2,3-pentanedione; Produced biomass; Peptidoglycan polymer (n-1 subunits); 5,6-Dimethylbenzimidazole; Sulfur; Thiocarboxy-[ThiS protein].
Boundary reactions, extracellular space, both ways: 1,5-Diaminopentane; 1-hydroxy S-ibuprofen; 1-hydroxy S-ibuprofen-glucuronide; 1-OH-midazolam-glucuronide; 1-OH-midazolam; 2-Dehydro-3-deoxy-D-gluconate; 2-Demethylmenaquinone 8; 2-hydroxy-atorvastatin-acid / ortho-hydroxy-atorvastatin acid; 2-hydroxy-atorvastatin-acyl-glucuronide; 2-hydroxy-atorvastatin-lactone / ortho-hydroxy-atorvastatin lactone; 2-hydroxy-atorvastatin-lactone-glucuronide; 2-hydroxy-S-ibuprofen; 2-hydroxy S-ibuprofen-glucuronide; 2-Oxobutanoate; 2-Hydroxycarbamazepine; 2-Hydroxy Carbamazepine Glucuronide; 2-Hydroxymetronidazole; 2-Hydroxymetronidazole Glucuronide; (3,4-dihydroxyphenyl)acetate; L-dopa; 3-hydroxy S-ibuprofen; 3-hydroxy S-ibuprofen-glucuronide; 3-Hydroxyphenylacetate; 3-methoxy-acetaminophen; 3-Hydroxycarbamazepine; 3-Hydroxy Carbamazepine Glucuronide; 3-Hydroxydesloratadine; 3-Hydroxydesloratadine Glucuronide; 3-Hydroxy N-Desethylamiodarone (3-Hydroxy_MDEA) (M8); 3-Hydroxy N-Desethylamiodarone Glucuronide (3-Hydroxy_MDEA_Glc) (M15); 3-Hydroxymorphinan; 3-Hydroxymorphinan O-Glucuronide; 4-Aminobutanoate; 4-Aminobenzoate; 4-Dehydroxytempol; 4-Dehydroxytempol 1-O-Glucuronide; 4-OH-midazolam-glucuronide; (4-hydroxyphenyl)acetaldehyde; 4-Hydroxydiclofenac; 4-Hydroxydiclofenac Glucuronide; 4-Hydroxybenzyl Ketoprofen; 4-Hydroxybenzyl Ketoprofen Glucuronide; 4-Hydroxy Levamisole (M1); 4-Hydroxy Levamisole Glucuronide; 4-Hydroxymethamphetamine; 4-Hydroxymethamphetamine Glucuronide; 4-Hydroxypropanolol; 4-Hydroxypropranolol Glucuronide; 4-Hydroxytriazolam; 4-Hydroxy Triazolam Glucuronide; 4-Hydroxyvoriconazole; 4-Hydroxyvoriconazole Glucuronide; 4-OH-midazolam; 5-Aminosalicylic Acid (Mesalamine); 5-Fluorouracil; 5-Methyltetrahydrofolate; 5-Hydroxy-Sulfapyridine; 5-Hydroxy-Sulfapyridine-O-Glucuronide; 5-hydroxy-fluvastatin; 5-hydroxy-fluvastatin-glucuronide; 6-beta-OH-gliclazide; 6-beta-OH-gliclazide-glucuronide; 6-hydroxy-fluvastatin; 6-hydroxy-fluvastatin-glucuronide; 7-Aminoclonazepam; 7-beta-OH-gliclazide; 7-beta-OH-gliclazide-glucuronide; 7-Dehydrochenodeoxycholate; 3alpha,12alpha-Dihydroxy-7-oxo-5beta-cholanate; 7-hydroxy-Efavirenz; 7-hydroxy-Efavirenz Glucuronide; 8,14-Dihydroxyefavirenz; 8,14-Dihydroxyefavirenz Glucuronide; 8-hydroxy-Efavirenz; 8-hydroxy-Efavirenz Glucuronide; chenodeoxycholate; L-cysteate(1-); N-Hydroxylated Phenacetin; N-Hydroxylated Phenacetin Glucuronide; R-6-Hydroxywarfarin; R-6-Hydroxywarfarin Glucuronate; R-7-Hydroxywarfarin; R-7-Hydroxy Warfarin Glucuronate; R-8-Hydroxywarfarin; R-8-Hydroxywarfarin Glucuronate; S-4-Hydroxywarfarin; S-4-Hydroxywarfarin Glucuronate; S-6-Hydroxywarfarin; S-6-Hydroxywarfarin Glucuronate; Acetate; N-Acetyl-5-Aminosalicylic Acid; Acetyl 4-Aminobenzoylglycine; Acetyl 4-Aminobenzoylglycine Glucuronide; Acetaldehyde; N-acetyl-D-glucosamine; N-Acetylisoniazid; acetaminophen/ paracetamol; Acetaminophen Glucuronide; Acetaminophen glucuronide; Adenosine; Adenosylcobalamin; 2-Oxoglutarate; D-alanine; L-alanine; L-alanyl-L-aspartate; L-alanyl-L-glutamine; L-alanyl-L-glutamate; L-alanylglycine; L-alanyl-L-histidine; L-alanyl-L-leucine; L-alanyl-L-threonine; Allantoin; 4-Hydroxyalprazolam; 4-Hydroxyalprazolam Glucuronide; Alpha-Hydroxyalprazolam; Alpha-Hydroxyalprazolam Glucuronide; Desmethylalfentanil (AM14); Desmethylalfentanil Glucuronide (AM14 Glucuronide); AM1c (cyclosporine); AM1c-glucuronide (cyclosporine); N-(4-Hydroxyphenyl)Propanamide (AM5); N-(4-Hydroxyphenyl)Propanamide Glucuronide (AM5 Glucuronide); Desmethylnoralfentanil (AM6); Desmethylnoralfentanil Glucuronide (AM6 Glucuronide); Amiodarone; Carboxylamiodarone (M12); Carboxylamiodarone Glucuronide (M19); Amiodarone Glucuronide (M16); 4-Aminobenzoylglycine; 4-Aminobenzoylglycine Glucuronide; Oxidation Product Of M3 M6; Amantadine M6 Glucuronide; 7-Amino Nitrozepam; L-arabinose; Arbutin; L-arginine; L-asparagine; arsenite; arsenate; L-aspartate; atorvastatin-acid; atorvastatin-acyl-glucuronide / G2; atorvastatin-ether-glucuronide -G1; atorvastatin-lactone; atorvastatin-lactone-ether-glucuronide / G3; (Bis-(P-Hydroxyphenyl)-Pyridyl-2-Methane; Bis-(P-Hydroxy-Phenyl)-Pyridyl-2-Methane Glucuronide; BILR 355; BILR M10; BILR M12.
Boundary reactions, extracellular space, both ways: BILR M14; BILR M15; BILR M16; BILR M7; Bosentan; Bosentan Glucuronide; Biotin; butanesulfonate; benzoate; Benzoic Acid Glucuronide; Benzamide; calcium(2+); S-carboxy ibuprofen; S-carboxy ibuprofen glucuronide; Cob(I)alamin; Cob(II)alamin; Carbamazepine; Carbamazepine Glucuronide; Cadmium; CD6168; CD6168 Glucuronide; cellobiose; L-cysteinylglycine; Chloramphenicol; Chloramphenicol 3-Glucuronide; Choline; Cholate; Citrate; Chloride; Celecoxib; Carboxycelecoxib; Carboxycelecoxib Glucuronide; Celecoxib Glucuronide; Clopidogrel Carboxylic Acid; Clopidogrel Acyl-Beta-D-Glucuronide; Carbon dioxide; Co2+; L-Carnitine; cerivastatin-M1; cerivastatin-M23; cytosine; crotonobetaine; Cu2+; cerivastatin-M1-glucuronide; cerivastatin-M23-glucuronide; Cyanate; Cytidine; Clonazepam; Deaminated Amiodarone (M5); Deaminated Amiodarone Glucuronide (M14); 2-deoxyadenosine; Diclofenac; Diclofenac Acyl Glucuronide; deoxycholic acid; Deoxycytidine; Di-N-Desethylamiodarone (DDEA); Di-N-Desethylamiodarone Glucuronide Conjugate (DDEA_Glc); Desmethylastemizole; Desmethylastemozole Glucuronide; Gemcitabine; 2,2-Difluorodeoxyuridine; glycochenodeoxycholate; Deoxyguanosine; 5,6-Dihydro-5-fluorouracil; 2,3-dihydroxicinnamic acid; 3-(2,3-Dihydroxyphenyl)propanoate; Digoxin; Digoxin 16-Glucuronide; Deoxyinosine; Deleobuvir; Deleobuvir Glucuronide; Dimethylamine; Dimethyl sulfide; Dimethyl sulfoxide; 5-O-Desmethyl Donepezil; 6-O-Desmethyldonepezil; Donepezil Metabolite M11; Donepezil Metabolite M12; Donepezil Metabolite M13; Donepezil Metabolite M14; Donepezil Metabolite M9; Etravarine Dihydroxylated (M4, M5, M6); Etravarine Dihydroxylated Glucuronide; Dihydroxyvoriconazole; Dihydroxyvoriconazole Glucuronide; Dopamine; 2-deoxy-D-ribose; Deoxyuridine; Dextrorphan; Dextrorphan O-Glucuronide; Efavirenz; Efavirenz Glucuronide; Eltrombopag; Eltrombopag Glucuronide (M2); Eltrombopag M3 (Glucuronide Conjugate); Eltrombopag M4 (Glucuronide Conjugate); Estradiol c; 17beta-estradiol 3-glucosiduronic acid; Estriol c; 16-Glucuronide-estriol; Estrone cytosol; estrone 3-glucosiduronic acid; Ethanolamine; ethanesulfonate; Ethanol; Ezetimibe; Ezetimibe Glucuronide; formaldehyde; 5-Fluorocytosine; Fe2+; Fe3+; Ferrichrome; Folate; Formate; D-Fructose; D-Fructuronate; L-Fucose 1-phosphate; Fumarate; fluvastatin; fluvstatin-glucuronide; des-isopropyl-dihydro-fluvastatin-tetranor; des-isopropyl-dihydro-fluvastatin-tetranor-glucuronide; D-Glucose 6-phosphate; D-Galactose; D-Galactarate; D-Galactonate; galactitol; D-Galacturonate; D-Glucosamine; gamma-butyrobetaine; glycocholate; glucuronide-conjugate of 3-methoxy-acetaminophen; D-glucose; D-gluconate; D-glucarate(2-); D-glucuronate; L-glutamine; Galantamine; Galantamine Glucuronide; L-glutamate; Glycine; Glycyl-L-asparagine; Glycyl-L-aspartate; glycine betaine; Glycerol; Glycerol 3-phosphate; glycolate; Gly-Cys; Glycyl-L-glutamine; Glycyl-L-glutamate.
Boundary reactions, extracellular space, both ways: Glycylleucine; Glycyl-L-methionine; Glycylphenylalanine; Glycylproline; Glycyl-L-tyrosine; Gemfibrozil; Gemfibrozil 1-O-Beta-Glucuronide; Gemfibrozil M1 (4-Ring Hydroxylated Metabolite); Gemfibrozil M2 (Benzyl Alcohol Metabolite); Gemfibrozil M3 (Benzoic Acid Metabolite); M3 Glucuronide; M2 Glucuronide; M1 Glucuronide; Guanosine; glucuronide-thiomethyl-acetaminophen conjugate; proton; Hydrogen; Water; Hexadecanoate (n-C16:0); hexanesulfonate; Hg2+; L-histidine; Hesperetin; Hesperetin 3,7-Diglucuronide; Hesperetin 3-O-Glucuronide (Aglycone Of Hesperidin); Hesperetin 3-O-Sulfate; Hesperetin 3-O-Glucuronide 7-Sulfate; Hesperetin 7-O-Glucuronide (Aglycone Of Hesperidin); Hesperetin 7-O-Sulfate; Hesperetin 7-O-Glucuronide 3-Sulfate; Hypoxanthine; ibuprofen-S; ibuprofen acyl glucuronide; L-Idonate; L-isoleucine; Indomethacin; Indomethacin Glucuronide; indole-3-acetate; Indole; Inosine; Indinavir; Indanyl Glucuronide M1; Isethionic acid; Isoniazid; Isosorbide 5-Mononitrate; Isosorbide 5-Mononitrate 2-Beta-D-Glucuronide; potassium; Ketoprofen (2-(3-Benzoylphenyl)Propionic Acid); Ketoprofen Glucuronide; D-lactate; L-lactate; Lactulose; Lactose; L-leucine; Losartan-E3174/ losartan-M6; Losartan; Losartan-N1-glucuronide; Losartan-M4 (glucuronide derivative); Losartan-N2-glucuronide / Losartan-M7; L-lysine; L-malate; Maltose; Maltohexaose; maltotriose; D-Mannose; D-Mannose 6-phosphate; mannotriose (beta-1,4); Midazolam; Midazolam Glucuronide; Midazolam-Glucuronide; Melibiose; methanol; D-Methionine; L-methionine; L-methionyl-L-alanine; L-methionine-R-sulfoxide; L-Methionine Sulfoxide; magnesium; Misonidazole; Misonidazole Glucuronide; Mn2+; D-Mannitol; 3-(n-Morpholino)Propanesulfonic Acid; Menaquinone 7; Menaquinone 8; Morphine; Morphine 3-Glucuronide; Morphine 6-Glucuronide; methanesulfonate; Metronidazole; Metronidazole Beta-D-Glucuronide; Sodium; Nicotinate; Nicotinamide; Nitrosochloramphenicol; Ammonium; NMN; Nitrite; Nitrate; Nisoldipine (M5); Nisoldipine (M5) Glucuronide; Norverapamil; Norverapamil Glucuronide; Nitrazepam, Benzalin, Neozepam; O2; octadecanoate (n-C18:0); O-Desmethylepigalantamine; O-Desmethylepigalantamine Glucuronide; O-Desmethylgalantamine; O-Desmethylgalantamine Glucuronide; Etravarine Monohydroxylated (M1, M2, M3); Etravarine Monohydroxylated Glucuronide (M7); P-Hydroxyphenobarbital; Phenobarbital O-Glucuronide; Ornithine; oxalate(2-); phenylacetate; Lead; p-Cresol; L-phenylalanine; Protoheme; p-hydroxyphenylpropionic acid; 3-(3-Hydroxyphenyl)Propionate Glucuronide; Phenacetin Glucuronide; hydrogenphosphate; Pimelate; (R)-Pantothenate; Propionate; Diphosphate; Phenylpropanoate; L-proline; Probenecid; Probenecid Acyl Beta-D-Glucuronide; Prontosil; Prontosil Glucuronide; Propranolol; Propranolol Glucuronide; Paroxetine Mi; Paroxetine Mii; Paroxetine Mii Glucuronide; Paroxetine Mi Glucuronide; Putrescine; pitavastatin; pitavastatin-glucuronide; pravastatin; pravastatin glucuronide; Pyridoxamine; Pyridoxal; Pyridoxine; R406.
Boundary reactions, extracellular space, both ways: Lactam N-Glucuronide Of R406; R529; Glucuronide R529; R788 (Fostamatinib); Regorafenib; regorafenib-N-ß-glucuronide; Repaglinide; Repaglinide Acyl-Beta-D-Glucuronide; D-ribose; Riboflavin; L-Rhamnose; SKF 104557 (N-Despropyl Ropinirole); SKF 104557 Carbamyl Glucuronide; SKF 96990; SKF 96990 Glucuronide; Hydroxy Ropinirole; SKF 89124 Glucuronide; rosuvastatin; rosuvastatin-glucuronide; Salicin; Sb-611855 (Intermediate Of M3); Sb_Y (Intermediate Of M4); D-glucitol; SCH 488128; SCH 57871; SCH 57871 Glucuronide; selenate; selenite; D-serine; L-serine; Nw 1689 (N-Dealkylated Safinamide); Nw 1689 Acyl Glucuronide; Sulfathiazole; Sulfathiazole Glucuronide; Siroheme; simvastatin-acyl-glucuronide; 2-Sulfamoylacetylphenol; 2-Sulfamoylacetylphenol Glucuronide; simvastatin dihydroxy acid form; SN-38; SN38 glucuronide; sulfate; Spermidine; Sulfinpyrazone; Sulfinpyrazone Glucuronide; Sulfinpyrazone Sulfone; Sulfinpyrazone Sulfone Glucuronide; Sitagliptin; Sitagliptin M3 (Ether Glucuronide Conjugate Of A Hydroxylated Derivative); Sitagliptin M4 (N-Carbomyl Glucuronide Conjugate); Stachyose; Succinate; Sucrose; sulfoacetate; D-Tagaturonate; N-(2-Methyl-3-Chlorophenyl)-Anthranilic Acid; Taurine; taurocholate; taurochenodeoxycholate; Taurodeoxycholic acid; Troglitazone; Troglitazone Glucuronide; 5,6,7,8-Tetrahydrofolate; Thiamin; L-threonine; thiomethyl-sulphoxide-conjugate-acetaminophen; Thymidine; Tolfenamic Acid; Tolfenamic Acid 1A; Tolfenamic Acid 1B; Tolfenamic Acid 1X; Tolfenamic Acid 2; Tolfenamic Acid 2A; Tolfenamic Acid 3; Tolfenamic Acid 4; N-(2-Hydroxymethyl-3-Chlorophenyl)-Anthranilic Acid; N-(2-Hydroxymethyl-3-Chloro-4-Hydroxyphenyl)-Anthranilic Acid; N-(2-Formyl-3-Chlorophenyl) Anthranilic Acid; N-(2-Methyl-3- Chloro-4-Hydroxyphenyl)-Anthranilic Acid; Tolfenamic Acid M4A; N-(2-Methyl-3-Chloro-5-Hydroxyphenyl)-Anthranilic Acid; Tolfenamic Acid M5A; Tolfenamic Acid M5B; N-(2-Carboxy-3-Chlorophenyl)-Anthranilic Acid; N-(2-Methyl-3-Chloro-4-Metoxyphenyl)-Anthranilic Acid; Telmisartan; Telmisartan Glucuronide; trimethylamine; thiomethyl-conjugate-acetaminophen; Trimethylamine N-oxide; Tolcapone; Tolcapone N-Acetyl Amino Metabolite; Tolcapone N-Acetyl Amino Glucuronide; Tolcapone Amine Derivative; Tolcapone Amine Glucuronide; Tolcapone 3-Beta-D-Glucuronide; Tempol 1-O-Glucuronide And 4-O-Glucoside; Tempol 4-O-Glucoside; Tempol 4-O-Glucuronide; Tempol Hydroxylamine; Trehalose; L-tryptophan; thiomethyl-sulphoxide-acetaminophen-glucuronide; thiosulfate(2-); tetradecanoate (n-C14:0); L-tyrosine; uracil; Uridine; L-valine; Xanthine; aldehydo-D-xylose; Zinc.

Genes: EC2850400_RS04015, EC2850400_RS07665, EC2850400_RS07630, EC2850400_RS10980, EC2850400_RS22555, EC2850400_RS21195, EC2850400_RS20460, EC2850400_RS04010, WP_001715681.1, WP_000761761.1, EC2850400_RS07455, WP_000710150.1, EC2850400_RS04555, WP_000072067.1, EC2850400_RS04025, EC2850400_RS02560, EC2850400_RS19450, WP_000126652.1, WP_000290816.1, EC2850400_RS00470, EC2850400_RS17760, EC2850400_RS03485, WP_001714078.1, EC2850400_RS16840, WP_001281218.1, EC2850400_RS11735, EC2850400_RS0123400, EC2850400_RS09875, EC2850400_RS01790, EC2850400_RS01795, EC2850400_RS06275, EC2850400_RS04340, EC2850400_RS00175, EC2850400_RS10190, EC2850400_RS18540, EC2850400_RS00050, EC2850400_RS02245, EC2850400_RS08815, EC2850400_RS03070, EC2850400_RS00125, EC2850400_RS13550, EC2850400_RS00140, EC2850400_RS00155, EC2850400_RS10205, EC2850400_RS00135, EC2850400_RS22050, EC2850400_RS00150, EC2850400_RS00075, EC2850400_RS00085, EC2850400_RS06865, EC2850400_RS00095, EC2850400_RS00160, EC2850400_RS00055, WP_000004432.1, EC2850400_RS27775, EC2850400_RS00205, EC2850400_RS23310, EC2850400_RS17810, EC2850400_RS18765, EC2850400_RS00065, EC2850400_RS10505, EC2850400_RS00130, EC2850400_RS00080, EC2850400_RS22630, EC2850400_RS04345, EC2850400_RS13610, EC2850400_RS22535, EC2850400_RS04005, EC2850400_RS00045, EC2850400_RS00060, EC2850400_RS06760, EC2850400_RS05155, EC2850400_RS06575, EC2850400_RS00110, EC2850400_RS0126185, EC2850400_RS00070, EC2850400_RS14345, EC2850400_RS00105, EC2850400_RS01785, EC2850400_RS06765, EC2850400_RS03065, EC2850400_RS00165, EC2850400_RS00120, EC2850400_RS14355, EC2850400_RS14360, EC2850400_RS00100, EC2850400_RS20930, EC2850400_RS00115, EC2850400_RS07460, EC2850400_RS06570, EC2850400_RS01505, EC2850400_RS19675, EC2850400_RS14745, EC2850400_RS20450, EC2850400_RS06075, EC2850400_RS06270, EC2850400_RS00090, EC2850400_RS14350, EC2850400_RS03075, EC2850400_RS05150, EC2850400_RS14340, EC2850400_RS0123535, EC2850400_RS04550, EC2850400_RS12270, EC2850400_RS00170, EC2850400_RS07505, EC2850400_RS04000, WP_000239730.1, EC2850400_RS02855, EC2850400_RS03055, EC2850400_RS06845, WP_001031055.1, EC2850400_RS03060, EC2850400_RS11295, EC2850400_RS10200, WP_000437371.1, EC2850400_RS07450

Subsystem: Exchange/demand reaction